# Thiamine metabolism - Synechococcus elongatus PCC6301
KEGG pathway syc00730
Organism: Synechococcus elongatus PCC6301 (Prokaryotes > Bacteria > Cyanobacteriota > Synechococcus)
The steps and any description are KEGG's general ones. This genome's genes are matched to them by orthology.
Class: Metabolism > Metabolism of cofactors and vitamins

Thiamine biosynthesis, prokaryotes, AIR (+ DXP/glycine) => TMP/TPP (module M00895, partly present):
1) Sulfur-carrier protein => Adenylyl-[sulfur-carrier protein]. Reaction R07459. No gene is listed for this step.
2) Adenylyl-[sulfur-carrier protein] => Thiocarboxy-[sulfur-carrier protein]. Reaction R07461. No gene is listed for this step.
3) New starting compound: Glycine => Iminoglycine. Glycine + Oxygen <=> Iminoglycine + Hydrogen peroxide (R07463, EC 1.4.3.19). Catalysed by glycine oxidase: syc1699_c.
4) 1-Deoxy-D-xylulose 5-phosphate + Iminoglycine + Thiocarboxy-[sulfur-carrier protein] => 2-[(2R,5Z)-2-Carboxy-4-methylthiazol-5(2H)-ylidene]ethyl phosphate. 1-Deoxy-D-xylulose 5-phosphate + Iminoglycine + Thiocarboxy-[sulfur-carrier protein] <=> 2-[(2R,5Z)-2-Carboxy-4-methylthiazol-5(2H)-ylidene]ethyl phosphate + Sulfur-carrier protein + 2 H2O (R10247, EC 2.8.1.10). Catalysed by thiazole synthase: thiG (syc0947_c).
5) 2-[(2R,5Z)-2-Carboxy-4-methylthiazol-5(2H)-ylidene]ethyl phosphate => 2-(2-Carboxy-4-methylthiazol-5-yl)ethyl phosphate. Reaction R09977. No gene is listed for this step.
6) New starting compound: Aminoimidazole ribotide => 4-Amino-2-methyl-5-(phosphooxymethyl)pyrimidine. Aminoimidazole ribotide + S-Adenosyl-L-methionine <=> 4-Amino-2-methyl-5-(phosphooxymethyl)pyrimidine + 5'-Deoxyadenosine + L-Methionine + Formate + CO (R03472, EC 4.1.99.17). Catalysed by phosphomethylpyrimidine synthase: thiC (syc0453_d).
7) 4-Amino-2-methyl-5-(phosphooxymethyl)pyrimidine => 4-Amino-5-hydroxymethyl-2-methylpyrimidine diphosphate. ATP + 4-Amino-2-methyl-5-(phosphooxymethyl)pyrimidine <=> ADP + 4-Amino-5-hydroxymethyl-2-methylpyrimidine diphosphate (R04509, EC 2.7.4.7). Catalysed by hydroxymethylpyrimidine/phosphomethylpyrimidine kinase: thiD (syc1726_c).
8) 4-Amino-5-hydroxymethyl-2-methylpyrimidine diphosphate + 2-(2-Carboxy-4-methylthiazol-5-yl)ethyl phosphate => Thiamin monophosphate. 4-Amino-5-hydroxymethyl-2-methylpyrimidine diphosphate + 2-(2-Carboxy-4-methylthiazol-5-yl)ethyl phosphate <=> Thiamin monophosphate + Diphosphate + CO2 (R10712, EC 2.5.1.3). Catalysed by thiamine-phosphate pyrophosphorylase: thiE (syc0491_c).
9) Thiamin monophosphate => Thiamin diphosphate. ATP + Thiamin monophosphate <=> ADP + Thiamin diphosphate (R00617, EC 2.7.4.16). Catalysed by thiamine-monophosphate kinase: thiL (syc1543_c).

Thiamine salvage pathway, HMP/HET => TMP (module M00899, partly present):
1) 5-(2-Hydroxyethyl)-4-methylthiazole => 4-Methyl-5-(2-phosphooxyethyl)thiazole. Reaction R04448. No gene is listed for this step.
2) New starting compound: 4-Amino-5-hydroxymethyl-2-methylpyrimidine => 4-Amino-2-methyl-5-(phosphooxymethyl)pyrimidine. ATP + 4-Amino-5-hydroxymethyl-2-methylpyrimidine <=> ADP + 4-Amino-2-methyl-5-(phosphooxymethyl)pyrimidine (R03471, EC 2.7.1.49). Catalysed by hydroxymethylpyrimidine/phosphomethylpyrimidine kinase: thiD.
3) 4-Amino-2-methyl-5-(phosphooxymethyl)pyrimidine => 4-Amino-5-hydroxymethyl-2-methylpyrimidine diphosphate. Reaction R04509 (thiD), as in step 7 of module M00895.
4) 4-Amino-5-hydroxymethyl-2-methylpyrimidine diphosphate + 4-Methyl-5-(2-phosphooxyethyl)thiazole => Thiamin monophosphate. 4-Amino-5-hydroxymethyl-2-methylpyrimidine diphosphate + 4-Methyl-5-(2-phosphooxyethyl)thiazole <=> Diphosphate + Thiamin monophosphate (R03223, EC 2.5.1.3). Catalysed by thiamine-phosphate pyrophosphorylase: thiE.

Further reactions:
- Thiamin monophosphate => Thiamine. Thiamin monophosphate + H2O <=> Thiamine + Orthophosphate (R02135, EC 3.1.3.100). Catalysed by ribosome biogenesis GTPase / thiamine phosphate phosphatase: syc2017_c.
- Thiamin diphosphate => Thiamin monophosphate. Thiamin diphosphate + H2O <=> Thiamin monophosphate + Orthophosphate (R00615, EC 3.6.1.-). Catalysed by ribosome biogenesis GTPase / thiamine phosphate phosphatase: syc2017_c.
- Thiamin diphosphate => Thiamin triphosphate. Thiamin diphosphate + ADP <=> Thiamin triphosphate + AMP (R11319, EC 2.7.4.3). Catalysed by adenylate kinase: adk (syc1884_d).
- Thiamine => 4-Amino-5-hydroxymethyl-2-methylpyrimidine + 5-(2-Hydroxyethyl)-4-methylthiazole. Thiamine + H2O <=> 4-Amino-5-hydroxymethyl-2-methylpyrimidine + 5-(2-Hydroxyethyl)-4-methylthiazole + H+ (R02133, EC 3.5.99.2). Catalysed by thiaminase (transcriptional activator TenA): tenA (syc0455_d).
- 4-Amino-5-aminomethyl-2-methylpyrimidine => 4-Amino-5-hydroxymethyl-2-methylpyrimidine. 4-Amino-5-aminomethyl-2-methylpyrimidine + H2O <=> 4-Amino-5-hydroxymethyl-2-methylpyrimidine + Ammonia (R09993, EC 3.5.99.2). Catalysed by thiaminase (transcriptional activator TenA): tenA.
- D-Glyceraldehyde 3-phosphate + Pyruvate => 1-Deoxy-D-xylulose 5-phosphate. Pyruvate + D-Glyceraldehyde 3-phosphate <=> 1-Deoxy-D-xylulose 5-phosphate + CO2 (R05636, EC 2.2.1.7). Catalysed by 1-deoxy-D-xylulose-5-phosphate synthase: dxs (syc1087_c).
- [Enzyme]-cysteine + L-Cysteine => [Enzyme]-S-sulfanylcysteine. [Enzyme]-cysteine + L-Cysteine <=> [Enzyme]-S-sulfanylcysteine + L-Alanine (R07460, EC 2.8.1.7). Catalysed by cysteine desulfurase: nifS (syc1552_c), nifS (syc2165_c).
